One subsystem of SRR9222310.asm1 (Gibbons-Lab/2021_microbiome_course_data), a genome-scale metabolic model of an organism or community that the file does not name: 19 reactions and 14 genes.
The model file names no subsystems; reactions are grouped by the subsystem or pathway that their identifiers have in BiGG, VMH, KEGG or MetaCyc, so a group may be only a fragment of its pathway.

1. Tetrahydrodipicolinate acetyltransferase, EC 2.3.1.-, 2.3.1.89
   Acetyl-CoA + H2O + 2,3,4,5-Tetrahydrodipicolinate <=> N Acetyl L 2 amino 6 oxopimelate + CoA  (cytosol)
   Genes: k141_50_34

2. Acetyl L L diaminopimelate aminotransferase
   N Acetyl L 2 amino 6 oxopimelate + L-Glutamate => N6 Acetyl LL 2 6 diaminopimelate + 2-Oxoglutarate  (cytosol)
   Genes: k141_10_5

3. N6 acetyl LL 2 6 diaminoheptanedioate amidohydrolase
   N6 Acetyl LL 2 6 diaminopimelate + H2O <=> LL-2,6-Diaminoheptanedioate + Acetate  (cytosol)
   Genes: k141_50_33

4. Histidinol phosphate transaminase, EC 2.6.1.9
   L-Glutamate + 3-(Imidazol-4-yl)-2-oxopropyl phosphate <=> 2-Oxoglutarate + L-Histidinol phosphate  (cytosol)
   Genes: k141_68_421 or k141_68_426

5. Dihydroxy acid dehydratase  2 3 dihydroxy 3 methylpentanoate
   (R)-2,3-Dihydroxy-3-methylpentanoate => R 2 Oxo 3 methylpentanoate + H2O  (cytosol)
   Genes: k141_67_22

6. Isoleucine dehydrogenase, EC 1.4.1.20, 1.4.1.9
   H2O + L-Isoleucine + NAD+ <=> R 2 Oxo 3 methylpentanoate + H+ + NADH + Ammonium  (cytosol)

7. 3 hydroxyisobutyrate dehydrogenase
   3-Hydroxy-2-methylpropanoate + NAD+ => 2-Methyl-3-oxopropanoate + H+ + NADH  (cytosol)

8. Imidazole glycerol 3 phosphate synthase, EC 2.4.2.-, 4.1.3.-
   L-Glutamine + 5-[(5-phospho-1-deoxyribulos-1-ylamino)methylideneamino]-1-(5-phosphoribosyl)imidazole-4-carboxamide => 5-Amino-1-(5-Phospho-D-ribosyl)imidazole-4-carboxamide + D-erythro-1-(Imidazol-4-yl)glycerol 3-phosphate + L-Glutamate + H+  (cytosol)
   Genes: k141_68_428 or (k141_68_426 and k141_68_428)

9. Imidazoleglycerol phosphate dehydratase, EC 4.2.1.19
   D-erythro-1-(Imidazol-4-yl)glycerol 3-phosphate => H2O + 3-(Imidazol-4-yl)-2-oxopropyl phosphate  (cytosol)
   Genes: k141_68_425

10. Ornithine transacetylase, EC 2.3.1.35
   N2-Acetyl-L-ornithine + L-Glutamate <=> N-Acetyl-L-glutamate + L Ornithine  (cytosol)
   Genes: k141_68_87

11. Ornithine carbamoyltransferase, EC 2.1.3.3
   Carbamoyl phosphate + L Ornithine <=> L-Citrulline + H+ + Phosphate  (cytosol)
   Genes: k141_68_220

12. L methionine S oxide reductase  trdrd, EC 1.8.4.13, 1.8.4.14
   L Methionine S oxide + Reduced thioredoxin => H2O + L-Methionine + Oxidized thioredoxin  (cytosol)
   Genes: k141_64_5

13. L methionine R oxide  H2O2
   Hydrogen peroxide + L-Methionine => H2O + L methionine R oxide  (cytosol)
   Genes: k141_64_5

14. L methionine R oxide reductase  trdrd
   L methionine R oxide + Reduced thioredoxin => H2O + L-Methionine + Oxidized thioredoxin  (cytosol)
   Genes: k141_64_5

15. Phosphoribosyl AMP cyclohydrolase, EC 3.5.4.19
   H2O + 1-(5-Phosphoribosyl)-AMP => 1-(5-Phosphoribosyl)-5-[(5-phosphoribosylamino)methylideneamino]imidazole-4-carboxamide  (cytosol)
   Genes: k141_68_429

16. Sulfinoalanine decarboxylase, EC 4.1.1.15, 4.1.1.29
   L-Cysteate + H+ => CO2 + Taurine  (cytosol)

17. O succinylhomoserine lyase  methanethiol, EC 4.2.99.9
   Methanethiol + O-Succinyl-L-homoserine => H+ + L-Methionine + Succinate  (cytosol)
   Genes: k141_24_69

18. Tryptophanase  L cysteine, EC 4.4.1.1, 4.4.1.28, 4.4.1.8
   L-Cysteine + H2O => Hydrogen sulfide + Ammonium + Pyruvate  (cytosol)
   Genes: k141_24_69

19. 2 keto 4 methylthiobutyrate transamination
   2-keto-4-methylthiobutyrate + L-Aspartate => L-Methionine + Oxaloacetate  (cytosol)
   Genes: k141_68_85

Genes: k141_50_33, k141_50_34, k141_10_5, k141_67_22, k141_68_421, k141_68_426, k141_68_428, k141_68_425, k141_64_5, k141_68_220, k141_68_87, k141_68_429, k141_24_69, k141_68_85

Subsystem: Amino acids and related molecules